Purine metabolism in Xenorhabdus bovienii (strain SS-2004)
Subsystem of Path2Models BMID000000141871, a genome-scale metabolic model of Xenorhabdus bovienii (strain SS-2004). It holds 95 reactions and 113 genes.
The model assigns no subsystems; reactions are grouped by the KEGG pathway of their KEGG reaction, so a group may be only a fragment of its pathway. Arrows are two-way because the pipeline did not curate directions.

1. ATP:pyruvate 2-O-phosphotransferase, EC 2.7.1.40
   pyruvate + ATP ⇌ H(+) + ADP + phosphoenolpyruvate  (intracellular)
   Genes: XBJ1_2231 or XBJ1_2503 or XBJ1_3013 or XBJ1_2510 or MetaCyc_GHLH_2219_MONOMER or MetaCyc_GHLH_2490_MONOMER

2. GTP:pyruvate 2-O-phosphotransferase, EC 2.7.1.40
   H(+) + pyruvate + GTP ⇌ H(+) + GDP(2-) + phosphoenolpyruvate  (intracellular)
   Genes: XBJ1_2231 or XBJ1_2503 or XBJ1_3013

3. 2'-Deoxyguanosine 5'-diphosphate:oxidized-thioredoxin 2'-oxidoreductase, EC 1.17.4.1
   thioredoxin + GDP(2-) ⇌ thioredoxin disulfide + H2O + dGDP  (intracellular)
   Genes: XBJ1_0727 or XBJ1_0728

4. ATP:dGMP phosphotransferase, EC 2.7.4.12, 2.7.4.8
   dGDP + ADP ⇌ ATP + dGMP(2-)  (intracellular)
   Genes: XBJ1_0235

5. 2'-Deoxyguanosine 5'-monophosphate phosphohydrolase, EC 3.1.3.2, 3.1.3.31, 3.1.3.5, 3.1.3.6, 3.6.1.11
   H2O + dGMP(2-) ⇌ 2'-deoxyguanosine + phosphate  (intracellular)
   Genes: XBJ1_1598 or XBJ1_2930 or XBJ1_3584

6. Deoxyguanosine:orthophosphate ribosyltransferase, EC 2.4.2.1, 2.4.2.4
   guanine + 2-deoxy-alpha-D-ribose 1-phosphate(2-) ⇌ 2'-deoxyguanosine + phosphate  (intracellular)
   Genes: XBJ1_3539

7. dGTP triphosphohydrolase, EC 3.1.5.1
   H2O + dGTP(3-) ⇌ H(+) + triphosphate(4-) + 2'-deoxyguanosine  (intracellular)
   Genes: XBJ1_3657 or MetaCyc_GHLH_3655_MONOMER

8. ATP:deoxyguanosine 5'-phosphotransferase, EC 2.7.1.113, 2.7.1.74
   H(+) + dGMP(2-) + ADP ⇌ ATP + 2'-deoxyguanosine  (intracellular)
   Genes: XBJ1_1598 or XBJ1_2930 or XBJ1_3584

9. 2'-Deoxyguanosine 5'-triphosphate diphosphohydrolase, EC 3.5.4.25, 3.6.1.-, 3.6.1.19, 3.6.1.23, 3.6.1.55, 3.6.1.56
   H2O + dGTP(3-) ⇌ H(+) + diphosphate(3-) + dGMP(2-)  (intracellular)
   Genes: XBJ1_3345

10. 5-phosphoribosylamine:diphosphate phospho-alpha-D-ribosyltransferase (glutamate-amidating), EC 2.4.2.14
   H2O + L-glutamine zwitterion + 5-phosphoribosyl diphosphate ⇌ diphosphate(3-) + 5-phosphonato-D-ribosylaminium(1-) + L-glutamate  (intracellular)
   Genes: XBJ1_2959 or MetaCyc_GHLH_3017_MONOMER or MetaCyc_GHLH_2943_MONOMER

11. Xanthosine-5'-phosphate:L-glutamine amido-ligase (AMP-forming), EC 6.3.4.1, 6.3.5.2
   H2O + 5'-xanthylate(2-) + ATP + L-glutamine zwitterion ⇌ 2 H(+) + diphosphate(3-) + GMP(3-) + AMP + L-glutamate  (intracellular)
   Genes: XBJ1_2583 or MetaCyc_GHLH_920_MONOMER or MetaCyc_GHLH_3324_MONOMER

12. 5'-Phosphoribosylformylglycinamide:L-glutamine amido-ligase (ADP-forming), EC 6.3.5.3
   H2O + ATP + L-glutamine zwitterion + N(2)-formyl-N(1)-(5-phospho-D-ribosyl)glycinamide(2-) ⇌ H(+) + 2-(Formamido)-N1-(5-prime-phosphoribosyl)acetamidine + ADP + L-glutamate + phosphate  (intracellular)
   Genes: XBJ1_3040 or MetaCyc_GHLH_3022_MONOMER

13. 2-(Formamido)-N1-(5-phosphoribosyl)acetamidine cyclo-ligase (ADP-forming), EC 6.3.3.1
   H(+) + ATP + 2-(Formamido)-N1-(5-prime-phosphoribosyl)acetamidine ⇌ H(+) + 5-amino-1-(5-phosphonato-D-ribosyl)imidazol-3-ium + ADP + phosphate  (intracellular)
   Genes: XBJ1_2073 or MetaCyc_GHLH_2061_MONOMER

14. 5-amino-1-(5-phospho-D-ribosyl)imidazole:carbon-dioxide ligase (ADP-forming), EC 6.3.4.18
   2 H(+) + 5-carboxylatoamino-1-(5-O-phosphonato-D-ribosyl)imidazole(3-) + ADP + phosphate ⇌ ATP + 5-amino-1-(5-phosphonato-D-ribosyl)imidazol-3-ium + bicarbonate  (intracellular)
   Genes: XBJ1_3097 or MetaCyc_GHLH_3078_MONOMER

15. 1-(5-phospho-D-ribosyl)-5-amino-4-imidazolecarboxylate carboxy-lyase, EC 4.1.1.21
   2 H(+) + 5-amino-1-(5-phosphonato-D-ribosyl)imidazole-4-carboxylate ⇌ CO(2) + 5-amino-1-(5-phosphonato-D-ribosyl)imidazol-3-ium  (intracellular)
   Genes: MetaCyc_GHLH_3077_MONOMER or MetaCyc_GHLH_3078_MONOMER

16. ATP:carbamate phosphotransferase, EC 2.7.2.2
   2 H(+) + carbamoyl phosphate(2-) + ADP ⇌ CO(2) + NH4(+) + ATP  (intracellular)

17. Deoxyadenosine aminohydrolase, EC 3.5.4.17, 3.5.4.4
   H(+) + H2O + 2'-deoxyadenosine ⇌ NH4(+) + 2'-deoxyinosine  (intracellular)
   Genes: XBJ1_2313 or MetaCyc_GHLH_2299_MONOMER

18. Deoxyinosine:orthophosphate ribosyltransferase, EC 2.4.2.1, 2.4.2.4
   hypoxanthine + 2-deoxy-alpha-D-ribose 1-phosphate(2-) ⇌ phosphate + 2'-deoxyinosine  (intracellular)
   Genes: XBJ1_3539

19. Adenosine aminohydrolase, EC 3.5.4.4
   H(+) + H2O + adenosine ⇌ NH4(+) + inosine  (intracellular)
   Genes: XBJ1_2313 or MetaCyc_GHLH_2299_MONOMER

20. ATP:inosine 5'-phosphotransferase, EC 2.7.1.73
   H(+) + IMP(2-) + ADP ⇌ ATP + inosine  (intracellular)
   Genes: XBJ1_1602 or MetaCyc_GHLH_1587_MONOMER

21. Inosine 5'-monophosphate phosphohydrolase, EC 3.1.3.1, 3.1.3.31, 3.1.3.5
   inosine + phosphate ⇌ IMP(2-) + H2O  (intracellular)
   Genes: XBJ1_1598 or XBJ1_2930 or XBJ1_3584 or MetaCyc_GHLH_1681_MONOMER

22. IMP:L-aspartate ligase (GDP-forming), EC 6.3.4.4
   H(+) + IMP(2-) + L-aspartate(1-) + GTP ⇌ 2 H(+) + GDP(2-) + N(6)-(1,2-dicarboxylatoethyl)-AMP(4-) + phosphate  (intracellular)
   Genes: XBJ1_0325 or MetaCyc_GHLH_323_MONOMER

23. N6-(1,2-dicarboxyethyl)AMP AMP-lyase (fumarate-forming), EC 4.3.2.2
   AMP + fumarate(2-) ⇌ N(6)-(1,2-dicarboxylatoethyl)-AMP(4-)  (intracellular)
   Genes: XBJ1_2833 or MetaCyc_GHLH_2819_MONOMER

24. ATP:GMP phosphotransferase, EC 2.7.4.8
   H(+) + GMP(3-) + ATP ⇌ GDP(2-) + ADP  (intracellular)
   Genes: XBJ1_0235 or MetaCyc_GHLH_231_MONOMER

25. guanosine-3',5'-bis(diphosphate) 3'-diphosphohydrolase, EC 3.1.7.2
   H(+) + guanosine 3',5'-bis(diphosphate) + H2O ⇌ diphosphate(3-) + GDP(2-)  (intracellular)
   Genes: XBJ1_0233 or MetaCyc_GHLH_229_MONOMER

26. polyribonucleotide:phosphate guanylyltransferase, EC 2.7.7.8
   A 3'-phosphopolynucleotide + phosphate ⇌ GDP(2-) + A 3'-phosphopolynucleotide  (intracellular)
   Genes: XBJ1_0372

27. polyribonucleotide:phosphate adenylyltransferase, EC 2.7.7.8
   A 3'-phosphopolynucleotide + phosphate ⇌ A 3'-phosphopolynucleotide + ADP  (intracellular)
   Genes: XBJ1_0372

28. ATP:polynucleotide adenylyltransferase, EC 2.7.7.19, 2.7.7.48, 2.7.7.6
   ATP + A 3'-phosphopolynucleotide ⇌ diphosphate(3-) + A 3'-phosphopolynucleotide  (intracellular)
   Genes: XBJ1_0234 or XBJ1_4053 or XBJ1_4054 or XBJ1_4217

29. GTP:RNA guanylyltransferase (DNA-directed), EC 2.7.7.48, 2.7.7.6
   A 3'-phosphopolynucleotide + GTP ⇌ diphosphate(3-) + A 3'-phosphopolynucleotide  (intracellular)
   Genes: XBJ1_0234 or XBJ1_4053 or XBJ1_4054 or XBJ1_4217

30. ATP diphosphate-lyase (cyclizing; 3',5'-cyclic-AMP-forming), EC 4.6.1.1
   ATP ⇌ diphosphate(3-) + 3',5'-cyclic AMP(1-)  (intracellular)
   Genes: XBJ1_4158 or MetaCyc_GHLH_4151_MONOMER

31. adenosine 3',5'-phosphate 5'-nucleotidohydrolase, EC 3.1.4.17, 3.1.4.53
   H2O + 3',5'-cyclic AMP(1-) ⇌ H(+) + AMP  (intracellular)
   Genes: MetaCyc_GHLH_1797_MONOMER

32. Deoxyadenosine 5'-triphosphate:DNA deoxynucleotidyltransferase (DNA-directed), EC 2.7.7.7
   diphosphate(3-) + DNA ⇌ dATP + DNA  (intracellular)
   Genes: XBJ1_0002 or XBJ1_0445 or XBJ1_0604 or XBJ1_0654 or XBJ1_1611 or XBJ1_2558 or XBJ1_2851 or XBJ1_3075 or XBJ1_3208 or XBJ1_3552 or XBJ1_4096

33. ATP:dADP phosphotransferase, EC 2.7.4.6
   ATP + dADP ⇌ dATP + ADP  (intracellular)
   Genes: XBJ1_3013 or XBJ1_2231 or XBJ1_2503 or MetaCyc_GHLH_2996_MONOMER

34. dATP:pyruvate 2-O-phosphotransferase, EC 2.7.1.40
   pyruvate + dATP ⇌ H(+) + dADP + phosphoenolpyruvate  (intracellular)
   Genes: XBJ1_2231 or XBJ1_2503 or XBJ1_3013

35. 2'-Deoxyadenosine 5'-diphosphate:oxidized-thioredoxin 2'-oxidoreductase, EC 1.17.4.1
   thioredoxin + ADP ⇌ thioredoxin disulfide + H2O + dADP  (intracellular)
   Genes: XBJ1_0727 or XBJ1_0728 or MetaCyc_GHLH_724_MONOMER or MetaCyc_GHLH_725_MONOMER

36. ATP:dAMP phosphotransferase, EC 2.7.4.11, 2.7.4.3
   dADP + ADP ⇌ ATP + dAMP  (intracellular)
   Genes: XBJ1_1605

37. 2'-Deoxyadenosine 5'-monophosphate phosphohydrolase, EC 3.1.3.5
   H2O + dAMP ⇌ 2'-deoxyadenosine + phosphate  (intracellular)
   Genes: XBJ1_1598 or XBJ1_2930 or XBJ1_3584

38. Deoxyadenosine:orthophosphate ribosyltransferase, EC 2.4.2.1, 2.4.2.4
   adenine + 2-deoxy-alpha-D-ribose 1-phosphate(2-) ⇌ 2'-deoxyadenosine + phosphate  (intracellular)
   Genes: XBJ1_3539

39. ATP:deoxyadenosine 5'-phosphotransferase, EC 2.7.1.74, 2.7.1.76
   H(+) + dAMP + ADP ⇌ ATP + 2'-deoxyadenosine  (intracellular)
   Genes: XBJ1_1598 or XBJ1_2930 or XBJ1_3584

40. dGTP:pyruvate 2-O-phosphotransferase, EC 2.7.1.40
   pyruvate + dGTP(3-) ⇌ H(+) + dGDP + phosphoenolpyruvate  (intracellular)
   Genes: XBJ1_2231 or XBJ1_2503 or XBJ1_3013

41. ATP:dGDP phosphotransferase, EC 2.7.4.6
   H(+) + ATP + dGDP ⇌ dGTP(3-) + ADP  (intracellular)
   Genes: XBJ1_3013 or XBJ1_2231 or XBJ1_2503 or MetaCyc_GHLH_2996_MONOMER

42. Deoxyguanosine 5'-triphosphate:DNA deoxynucleotidyltransferase (DNA-directed), EC 2.7.7.7
   diphosphate(3-) + DNA ⇌ dGTP(3-) + DNA  (intracellular)
   Genes: XBJ1_0002 or XBJ1_0445 or XBJ1_0604 or XBJ1_0654 or XBJ1_1611 or XBJ1_2558 or XBJ1_2851 or XBJ1_3075 or XBJ1_3208 or XBJ1_3552 or XBJ1_4096

43. AMP:diphosphate phospho-D-ribosyltransferase, EC 2.4.2.7, 2.4.2.8
   adenine + 5-phosphoribosyl diphosphate ⇌ diphosphate(3-) + AMP  (intracellular)
   Genes: XBJ1_1612 or MetaCyc_GHLH_1597_MONOMER

44. Xanthosine-5'-phosphate:ammonia ligase (AMP-forming), EC 6.3.4.1, 6.3.5.2
   2 H(+) + diphosphate(3-) + GMP(3-) + AMP ⇌ NH4(+) + 5'-xanthylate(2-) + ATP  (intracellular)
   Genes: XBJ1_2583 or MetaCyc_GHLH_2570_MONOMER

45. Guanine aminohydrolase, EC 3.5.4.3
   H(+) + H2O + guanine ⇌ NH4(+) + 9H-xanthine  (intracellular)

46. Xanthosine:orthophosphate ribosyltransferase, EC 2.4.2.-, 2.4.2.1
   9H-xanthine + alpha-D-ribose 1-phosphate(2-) ⇌ xanthosine + phosphate  (intracellular)
   Genes: XBJ1_3539 or MetaCyc_GHLH_2148_MONOMER or MetaCyc_GHLH_3535_MONOMER

47. Xanthosine 5'-phosphate phosphohydrolase, EC 3.1.3.5
   H2O + 5'-xanthylate(2-) ⇌ xanthosine + phosphate  (intracellular)
   Genes: XBJ1_1598 or XBJ1_2930 or XBJ1_3584 or MetaCyc_GHLH_1681_MONOMER

48. Xanthosine ribohydrolase, EC 3.2.2.1
   H2O + xanthosine ⇌ 9H-xanthine + beta-D-ribose  (intracellular)
   Genes: XBJ1_3558

49. Adenosine ribohydrolase, EC 3.2.2.1, 3.2.2.7, 3.2.2.8
   H2O + adenosine ⇌ adenine + beta-D-ribose  (intracellular)
   Genes: XBJ1_3558 or XBJ1_3539

50. Inosine ribohydrolase, EC 3.2.2.1, 3.2.2.2, 3.2.2.8
   H2O + inosine ⇌ hypoxanthine + beta-D-ribose  (intracellular)
   Genes: XBJ1_3558

51. Guanosine ribohydrolase, EC 3.2.2.1, 3.2.2.2, 3.2.2.8
   H2O + guanosine ⇌ guanine + beta-D-ribose  (intracellular)
   Genes: XBJ1_3558

52. GMP:diphosphate 5-phospho-alpha-D-ribosyltransferase, EC 2.4.2.22, 2.4.2.7, 2.4.2.8
   guanine + 5-phosphoribosyl diphosphate ⇌ diphosphate(3-) + GMP(3-)  (intracellular)
   Genes: XBJ1_3682 or XBJ1_3299 or XBJ1_1612 or MetaCyc_GHLH_3680_MONOMER

53. Guanosine 5'-monophosphate phosphohydrolase, EC 3.1.3.1, 3.1.3.2, 3.1.3.25, 3.1.3.31, 3.1.3.5, 3.1.3.6, 3.6.1.11
   guanosine + phosphate ⇌ GMP(3-) + H2O  (intracellular)
   Genes: XBJ1_1598 or XBJ1_2930 or XBJ1_3584 or MetaCyc_GHLH_1681_MONOMER

54. ATP:guanosine 5'-phosphotransferase, EC 2.7.1.73
   H(+) + GMP(3-) + ADP ⇌ ATP + guanosine  (intracellular)
   Genes: XBJ1_1602 or MetaCyc_GHLH_1587_MONOMER

55. guanosine:phosphate alpha-D-ribosyltransferase, EC 2.4.2.1, 2.4.2.15
   guanine + alpha-D-ribose 1-phosphate(2-) ⇌ guanosine + phosphate  (intracellular)
   Genes: XBJ1_3539 or MetaCyc_GHLH_2148_MONOMER or MetaCyc_GHLH_3535_MONOMER

56. GTP diphosphohydrolase (diphosphate-forming), EC 3.5.4.25, 3.6.1.19, 3.6.1.55, 3.6.1.8, 3.6.1.9
   H2O + GTP ⇌ H(+) + diphosphate(3-) + GMP(3-)  (intracellular)
   Genes: XBJ1_3653 or XBJ1_3345

57. IMP:diphosphate phospho-D-ribosyltransferase, EC 2.4.2.8
   hypoxanthine + 5-phosphoribosyl diphosphate ⇌ diphosphate(3-) + IMP(2-)  (intracellular)
   Genes: XBJ1_3682 or MetaCyc_GHLH_3680_MONOMER

58. IMP:NAD+ oxidoreductase, EC 1.1.1.205
   H(+) + NADH(2-) + 5'-xanthylate(2-) ⇌ IMP(2-) + H2O + NAD(+)  (intracellular)
   Genes: XBJ1_2584 or MetaCyc_GHLH_2571_MONOMER

59. Inosine 5'-triphosphate pyrophosphohydrolase, EC 3.6.1.-, 3.6.1.19, 3.6.1.8
   H2O + ITP(3-) ⇌ H(+) + diphosphate(3-) + IMP(2-)  (intracellular)
   Genes: XBJ1_3653 or XBJ1_3345

60. IMP 1,2-hydrolase (decyclizing), EC 2.1.2.3, 3.5.4.10
   IMP(2-) + H2O ⇌ 5-formamido-1-(5-phospho-D-ribosyl)imidazole-4-carboxamide(2-)  (intracellular)
   Genes: XBJ1_4018 or MetaCyc_GHLH_4012_MONOMER

61. 10-Formyltetrahydrofolate:5'-phosphoribosyl-5-amino-4-imidazolecarboxamide formyltransferase, EC 2.1.2.3
   10-formyltetrahydrofolate(2-) + 5-amino-1-(5-phospho-D-ribosyl)imidazole-4-carboxamide(2-) ⇌ 5-formamido-1-(5-phospho-D-ribosyl)imidazole-4-carboxamide(2-) + (6S)-5,6,7,8-tetrahydrofolate  (intracellular)
   Genes: XBJ1_4018 or XBJ1_2072 or MetaCyc_GHLH_4012_MONOMER

62. 5-formaminoimidazole-4-carboxamide-1-beta-D-ribofuranosyl 5'-monophosphate synthetase, EC 6.3.4.-
   ATP + 5-amino-1-(5-phospho-D-ribosyl)imidazole-4-carboxamide(2-) + formate ⇌ 5-formamido-1-(5-phospho-D-ribosyl)imidazole-4-carboxamide(2-) + ADP + phosphate  (intracellular)
   Genes: XBJ1_4018

63. 10-Formyltetrahydrofolate:5'-phosphoribosylglycinamide formyltransferase, EC 2.1.2.2
   H(+) + N(2)-formyl-N(1)-(5-phospho-D-ribosyl)glycinamide(2-) + (6S)-5,6,7,8-tetrahydrofolate ⇌ 10-formyltetrahydrofolate(2-) + N(1)-(5-phospho-D-ribosyl)glycinamide(1-)  (intracellular)
   Genes: XBJ1_2072 or XBJ1_4018 or MetaCyc_GHLH_2060_MONOMER

64. 5-Phospho-D-ribosylamine:glycine ligase (ADP-forming), EC 6.3.4.13
   H(+) + N(1)-(5-phospho-D-ribosyl)glycinamide(1-) + ADP + phosphate ⇌ glycine + ATP + 5-phosphonato-D-ribosylaminium(1-)  (intracellular)
   Genes: XBJ1_4019 or MetaCyc_GHLH_4013_MONOMER

65. 5'-Inosinate phosphoribohydrolase, EC 3.2.2.12
   hypoxanthine + D-ribose 5-phosphate ⇌ IMP(2-) + H2O  (intracellular)
   Genes: XBJ1_3682

66. XMP:pyrophosphate phosphoribosyltransferase, EC 2.4.2.22, 2.4.2.8
   9H-xanthine + 5-phosphoribosyl diphosphate ⇌ diphosphate(3-) + 5'-xanthylate(2-)  (intracellular)
   Genes: XBJ1_3682 or XBJ1_3299 or MetaCyc_GHLH_3295_MONOMER

67. ATP:sulfate adenylyltransferase, EC 2.7.7.4
   H(+) + ATP + sulfate ⇌ diphosphate(3-) + adenosine 5'-phosphosulfate  (intracellular)
   Genes: XBJ1_3607 or XBJ1_3608 or MetaCyc_GHLH_3605_MONOMER or MetaCyc_GHLH_3606_MONOMER

68. ATP:adenylylsulfate 3'-phosphotransferase, EC 2.7.1.25
   H(+) + 3'-phosphoadenosine-5'-phosphosulfate + ADP ⇌ adenosine 5'-phosphosulfate + ATP  (intracellular)
   Genes: XBJ1_3606 or XBJ1_0334 or MetaCyc_GHLH_3604_MONOMER

69. XTP pyrophosphohydrolase, EC 3.6.1.-, 3.6.1.19
   H(+) + diphosphate(3-) + 5'-xanthylate(2-) ⇌ XTP(3-) + H2O  (intracellular)
   Genes: XBJ1_3345

70. ATP diphosphohydrolase (diphosphate-forming), EC 3.6.1.8, 6.5.1.1, 6.5.1.3
   H2O + ATP ⇌ H(+) + diphosphate(3-) + AMP  (intracellular)
   Genes: XBJ1_3653

71. 2'-Deoxyinosine-5'-triphosphate pyrophosphohydrolase, EC 3.6.1.-, 3.6.1.19
   dITP + H2O ⇌ H(+) + diphosphate(3-) + dIMP  (intracellular)
   Genes: XBJ1_3345

72. GTP diphosphate-lyase (cyclizing; 3',5'-cyclic-GMP-forming), EC 4.6.1.1, 4.6.1.2
   diphosphate(3-) + 3',5'-cyclic GMP(1-) ⇌ GTP  (intracellular)
   Genes: XBJ1_4158

73. 1-(5'-Phosphoribosyl)-5-amino-4-imidazolecarboxamide:pyrophosphate phosphoribosyltransferase, EC 2.4.2.7
   5-phosphoribosyl diphosphate + 5-amino-4-imidazolecarboxyamide ⇌ diphosphate(3-) + 5-amino-1-(5-phospho-D-ribosyl)imidazole-4-carboxamide(2-)  (intracellular)
   Genes: XBJ1_1612

74. 1-(5'-Phosphoribosyl)-5-amino-4-(N-succinocarboxamide)-imidazole AMP-lyase, EC 4.3.2.2
   (2S)-2-[5-amino-1-(5-O-phosphonato-beta-D-ribosyl)imidazole-4-carboxamido]succinate ⇌ 5-amino-1-(5-phospho-D-ribosyl)imidazole-4-carboxamide(2-) + fumarate(2-)  (intracellular)
   Genes: XBJ1_2833 or MetaCyc_GHLH_2819_MONOMER

75. hypoxanthine:NAD+ oxidoreductase, EC 1.1.1.204, 1.17.1.4
   H2O + hypoxanthine + NAD(+) ⇌ H(+) + NADH(2-) + 9H-xanthine  (intracellular)

76. inosine:phosphate alpha-D-ribosyltransferase, EC 2.4.2.1, 2.4.2.15, 2.4.2.44
   hypoxanthine + alpha-D-ribose 1-phosphate(2-) ⇌ inosine + phosphate  (intracellular)
   Genes: XBJ1_3539

77. Adenosine:phosphate alpha-D-ribosyltransferase, EC 2.4.2.1, 2.4.2.28
   adenosine + phosphate ⇌ adenine + alpha-D-ribose 1-phosphate(2-)  (intracellular)
   Genes: XBJ1_3539 or XBJ1_3558

78. D-Ribose 1,5-phosphomutase, EC 5.4.2.2, 5.4.2.7
   alpha-D-ribose 1-phosphate(2-) ⇌ D-ribose 5-phosphate  (intracellular)
   Genes: XBJ1_3540 or XBJ1_1074 or MetaCyc_GHLH_3536_MONOMER

79. ATP:D-ribose-5-phosphate diphosphotransferase, EC 2.7.6.1
   H(+) + AMP + 5-phosphoribosyl diphosphate ⇌ ATP + D-ribose 5-phosphate  (intracellular)
   Genes: XBJ1_2198 or MetaCyc_GHLH_2184_MONOMER

80. ADP-ribose ribophosphohydrolase, EC 3.6.1.-, 3.6.1.13, 3.6.1.21, 3.6.1.53
   H2O + ADP-D-ribose ⇌ 2 H(+) + AMP + D-ribose 5-phosphate  (intracellular)
   Genes: XBJ1_1813 or XBJ1_0067 or MetaCyc_GHLH_1798_MONOMER

81. ATP:GDP phosphotransferase, EC 2.7.4.6, 2.7.4.8
   H(+) + GTP + ADP ⇌ ATP + GDP(2-)  (intracellular)
   Genes: XBJ1_3013 or XBJ1_2231 or XBJ1_2503 or MetaCyc_GHLH_2996_MONOMER

82. 1-(5-Phosphoribosyl)-5-amino-4-carboxyimidazole:L-aspartate ligase (ADP-forming), EC 6.3.2.6
   H(+) + (2S)-2-[5-amino-1-(5-O-phosphonato-beta-D-ribosyl)imidazole-4-carboxamido]succinate + ADP + phosphate ⇌ ATP + L-aspartate(1-) + 5-amino-1-(5-phosphonato-D-ribosyl)imidazole-4-carboxylate  (intracellular)
   Genes: XBJ1_2632 or MetaCyc_GHLH_2618_MONOMER

83. 5-carboxyamino-1-(5-phospho-D-ribosyl)imidazole carboxymutase, EC 5.4.99.18
   5-amino-1-(5-phosphonato-D-ribosyl)imidazole-4-carboxylate ⇌ 5-carboxylatoamino-1-(5-O-phosphonato-D-ribosyl)imidazole(3-)  (intracellular)
   Genes: XBJ1_3096 or MetaCyc_GHLH_3077_MONOMER

84. ATP:ADP phosphatransferase, EC 2.4.2.12, 2.7.4.6, 3.6.4.10
   ATP + ADP ⇌ ATP + ADP  (intracellular)
   Genes: XBJ1_3013 or XBJ1_2231 or XBJ1_2503

85. ATP:AMP phosphotransferase, EC 2.7.4.3
   AMP + ATP ⇌ 2 ADP  (intracellular)
   Genes: XBJ1_1605 or MetaCyc_GHLH_1590_MONOMER

86. ATP:IDP phosphotransferase, EC 2.7.4.6
   H(+) + ATP + IDP ⇌ ITP(3-) + ADP  (intracellular)
   Genes: XBJ1_3013

87. guanosine 3'-diphosphate 5'-triphosphate 5'-phosphohydrolase, EC 3.6.1.11, 3.6.1.40
   2 H(+) + guanosine 3',5'-bis(diphosphate) + phosphate ⇌ H(+) + guanosine 3'-diphosphate 5'-triphosphate + H2O  (intracellular)
   Genes: XBJ1_2068 or XBJ1_4185 or MetaCyc_GHLH_4180_MONOMER

88. ATP:GTP 3'-diphosphotransferase, EC 2.7.6.5
   H(+) + AMP + guanosine 3'-diphosphate 5'-triphosphate ⇌ ATP + GTP  (intracellular)
   Genes: XBJ1_3654 or MetaCyc_GHLH_229_MONOMER or MetaCyc_GHLH_3652_MONOMER

89. P1,P4-bis(5'-adenosyl)-tetraphosphate nucleotidebisphosphohydrolase, EC 3.6.1.41
   2 H(+) + 2 ADP ⇌ P(1),P(4)-bis(5'-adenosyl) tetraphosphate(4-) + H2O  (intracellular)
   Genes: XBJ1_1804 or MetaCyc_GHLH_1789_MONOMER

90. 2',3'-Cyclic GMP 3'-nucleotidohydrolase, EC 3.1.4.16
   H2O + 2',3'-cyclic GMP ⇌ H(+) + 3'-GMP  (intracellular)
   Genes: XBJ1_1698

91. 2',3'-Cyclic AMP 3'-nucleotidohydrolase, EC 3.1.4.16
   H2O + 2',3'-cyclic AMP ⇌ H(+) + 3'-AMP  (intracellular)
   Genes: XBJ1_1698

92. ATP phosphohydrolase, EC 3.6.3.6
   H2O + ATP ⇌ H(+) + ADP + phosphate  (intracellular)
   Genes: XBJ1_3653 or MetaCyc_GHLH_1412_MONOMER or MetaCyc_GHLH_3836_MONOMER or MetaCyc_GHLH_766_MONOMER

93. ATP:dIDP phosphotransferase, EC 2.7.4.6
   dIDP + ATP ⇌ dITP + ADP  (intracellular)
   Genes: XBJ1_3013

94. ATP:adenosine 5'-phosphotransferase, EC 2.7.1.20, 2.7.1.74
   H(+) + AMP + ADP ⇌ adenosine + ATP  (intracellular)
   Genes: XBJ1_1598 or XBJ1_2930 or XBJ1_3584

95. Adenosine 5'-monophosphate phosphohydrolase, EC 3.1.3.1, 3.1.3.2, 3.1.3.31, 3.1.3.5, 3.1.3.6, 3.6.1.11, 3.6.1.5, 3.6.1.9
   adenosine + phosphate ⇌ AMP + H2O  (intracellular)
   Genes: XBJ1_1598 or XBJ1_2930 or XBJ1_3584 or MetaCyc_GHLH_1681_MONOMER